Lactobacillus delbrueckii subsp. lactis DSM 20072 (Tjmoutinho/Lactobacillus), a genome-scale metabolic model of Lactobacillus delbrueckii subsp. lactis DSM 20072: subsystems with one or two reactions
The model file names no subsystems; reactions are grouped by the subsystem or pathway that their identifiers have in BiGG, VMH, KEGG or MetaCyc, so a group may be only a fragment of its pathway.

Limonene and pinene degradation
1. trans-2-Methyl-5-isopropylhexa-2,5-dienal dehydrogenase, EC 1.2.1.-
   H2O + NAD + trans-2-Methyl-5-isopropylhexa-2,5-dienal ⇌ NADH + 2 H+ + trans-2-Methyl-5-isopropylhexa-2,5-dienoic acid  (cytosol)
   Genes: 888027_._8_._peg_._1590
2. cis-2-Methyl-5-isopropylhexa-2,5-dienal dehydrogenase, EC 1.2.1.-
   H2O + NAD + cis-2-Methyl-5-isopropylhexa-2,5-dienal ⇌ NADH + 2 H+ + cis-2-Methyl-5-isopropylhexa-2,5-dienoic acid  (cytosol)
   Genes: 888027_._8_._peg_._1590

S-adenosyl-L-methionine cycle I
1. S-ribosylhomocysteine lyase, EC 4.4.1.21
   S-Ribosylhomocysteine → Homocysteine + 4-5-dihydroxy-2-3-pentanedione  (cytosol)
   Genes: 888027_._8_._peg_._113

Methane metabolism
1. ATP:D-fructose-6-phosphate 1-phosphotransferase, EC 2.7.1.11
   ATP + D-fructose-6-phosphate ⇌ ADP + H+ + D-fructose-1,6-bisphosphate  (cytosol)
   Genes: (888027_._8_._peg_._1119 or 888027_._8_._peg_._485) or (888027_._8_._peg_._2150 or 888027_._8_._peg_._2151)
2. D-fructose-1,6-bisphosphate D-glyceraldehyde-3-phosphate-lyase (glycerone-phosphate-forming), EC 4.1.2.13
   D-fructose-1,6-bisphosphate ⇌ Glycerone-phosphate + Glyceraldehyde3-phosphate  (cytosol)
   Genes: 888027_._8_._peg_._1782

homospermidine biosynthesis
1. Spermidine:putrescine 4-aminobutyltransferase (propane-1,3-diamine-forming), EC 2.5.1.44, 2.5.1.45
   Putrescine + Spermidine ⇌ 1,3-Propanediamine + Homospermidine  (cytosol)
   Genes: 888027_._8_._peg_._1660

(aminomethyl)phosphonate degradation
1. diphosphate phosphohydrolase, EC 3.6.1.1
   H2O + PPi → 2 Phosphate + H+  (cytosol)
   Genes: 888027_._8_._peg_._1272

Tropane, piperidine and pyridine alkaloid biosynthesis
1. Putrescine:putrescine 4-aminobutyltransferase (ammonia-forming), EC 2.5.1.44
   2 Putrescine ⇌ NH3 + Homospermidine  (cytosol)
   Genes: 888027_._8_._peg_._1660

beta-Alanine metabolism
1. N-Acetyl-beta-alanine amidohydrolase, EC 3.5.1.21
   H2O + N-Acetyl-beta-alanine ⇌ Acetate + beta-Alanine  (cytosol)
   Genes: 888027_._8_._peg_._1971
2. beta-alanyl-CoA ammonia-lyase (acryloyl-CoA-forming), EC 4.3.1.6
   beta-Alanyl-CoA ⇌ NH3 + Acrylyl-CoA  (cytosol)
   Genes: 888027_._8_._peg_._1151

Phosphonate and phosphinate metabolism
1. CTP:ethanolamine-phosphate cytidylyltransferase, EC 2.7.7.14
   CTP + Ciliatine ⇌ PPi + H+ + CMPciliatine  (cytosol)
   Genes: 888027_._8_._peg_._1734

Ascorbate and aldarate metabolism
1. galactarate hydro-lyase (5-dehydro-4-deoxy-D-glucarate-forming), EC 4.2.1.42
   D-Mucic acid → H2O + 5-Dehydro-4-deoxy-D-glucarate  (cytosol)
   Genes: 888027_._8_._peg_._280
2. rxn07493, EC 2.7.7.-, 2.7.7.69
   Phosphate + H+ + GDP-L-galactose ⇌ GDP + L-Galactose 1-phosphate  (cytosol)
   Genes: 888027_._8_._peg_._1517

Taurine and hypotaurine metabolism
1. ATP:acetate phosphotransferase, EC 2.7.2.1, 2.7.2.15
   ATP + Acetate ⇌ ADP + Acetylphosphate  (cytosol)
   Genes: 888027_._8_._peg_._961
2. acetyl-CoA:phosphate acetyltransferase, EC 2.3.1.8
   Phosphate + Acetyl-CoA ⇌ CoA + Acetylphosphate  (cytosol)
   Genes: 888027_._8_._peg_._924

pyruvate fermentation to opines
1. N-(D-1-carboxyethyl)-beta-alanine:NAD+ oxidoreductase (beta-alanine-forming), EC 1.5.1.26
   H2O + NAD + beta-Alanopine ⇌ NADH + Pyruvate + H+ + beta-Alanine  (cytosol)
   Genes: 888027_._8_._peg_._1070

Phenylalanine metabolism
1. acetaldehyde:NAD+ oxidoreductase (CoA-acetylating), EC 1.2.1.10
   NAD + CoA + Acetaldehyde ⇌ NADH + Acetyl-CoA + H+  (cytosol)
   Genes: 888027_._8_._peg_._1200 or 888027_._8_._peg_._552
2. L-phenylalanine carboxy-lyase (phenylethylamine-forming), EC 4.1.1.28, 4.1.1.53
   L-Phenylalanine + H+ → CO2 + Phenethylamine  (cytosol)
   Genes: 888027_._8_._peg_._791

Fatty Acid Degradation
1. Acetyl-CoA:acetyl-CoA C-acetyltransferase, EC 2.3.1.9
   2 Acetyl-CoA ⇌ CoA + Acetoacetyl-CoA  (cytosol)
   Genes: 888027_._8_._peg_._1169 or 888027_._8_._peg_._1169
2. primary_alcohol:NAD+ oxidoreductase, EC 1.1.1.1, 1.1.1.71
   NAD + 1-Alcohol ⇌ NADH + H+ + RCHO  (cytosol)
   Genes: 888027_._8_._peg_._1200 or 888027_._8_._peg_._1336 or 888027_._8_._peg_._552

poly(ribitol phosphate) wall teichoic acid biosynthesis I (B. subtilis)
1. UDP-N-acetyl-D-mannosamine:N-acetyl-beta-D-glucosaminyldiphosphoundecaprenol beta-1,4-N-acetylmannosaminyltransferase, EC 2.4.1.187
   UDP-N-acetyl-D-mannosamine + Undecaprenyl diphospho N-acetyl-glucosamine ⇌ UDP + N-Acetyl-beta-D-mannosaminyl-1,4-N-acetyl-D- glucosaminyldiphosphoundecaprenol  (cytosol)
   Genes: 888027_._8_._peg_._732

Steroid biosynthesis
1. rxn07312, EC 2.1.1.41
   S-Adenosyl-L-methionine + Cycloartenol ⇌ S-Adenosyl-homocysteine + H+ + 24-Methylenecycloartanol  (cytosol)
   Genes: 888027_._8_._peg_._1069
2. S-Adenosyl-L-methionine:zymosterol C-methyltransferase, EC 2.1.1.41
   S-Adenosyl-L-methionine + Zymosterol ⇌ S-Adenosyl-homocysteine + H+ + Fecosterol  (cytosol)
   Genes: 888027_._8_._peg_._1069

fructan biosynthesis
1. sucrose:sucrose 1'-beta-D-fructosyltransferase, EC 2.4.1.99
   2 Sucrose ⇌ D-Glucose + 1F-beta-D-Fructosylsucrose  (cytosol)
   Genes: 888027_._8_._peg_._606

glycerol degradation I
1. glycerol transport in/out via diffusion reversible
   Glycerol [cytosol] ⇌ Glycerol [extracellular]
   Genes: 888027_._8_._peg_._278 or 888027_._8_._peg_._50

citrate lyase activation
1. ATP:3'-dephospho-CoA 5-triphosphoribosyltransferase, EC 2.4.2.52, 2.7.8.25
   ATP + Dephospho-CoA ⇌ Adenine + 2'-(5''-triphosphoribosyl)-3'-dephospho-CoA  (cytosol)
   Genes: 888027_._8_._peg_._980

Inositol phosphate metabolism
1. ATP:1D-myo-inositol-1,3,4,6-tetrakisphosphate 5-phosphotransferase, EC 2.7.1.140
   ATP + Inositol 1,3,4,6-tetrakisphosphate ⇌ ADP + Inositol 1,3,4,5,6-pentakisphosphate  (cytosol)
   Genes: 888027_._8_._peg_._511

Clavulanic acid biosynthesis
1. rxn03762, EC 2.5.1.66
   L-Arginine + Glyceraldehyde3-phosphate ⇌ Phosphate + H+ + L-N2-(2-Carboxyethyl)arginine  (cytosol)
   Genes: 888027_._8_._peg_._640

Carbon fixation in photosynthetic organisms
1. Sedoheptulose 1,7-bisphosphate D-glyceraldehyde-3-phosphate-lyase, EC 4.1.2.-, 4.1.2.13
   Sedoheptulose 1,7-bisphosphate ⇌ Glycerone-phosphate + D-Erythrose4-phosphate  (cytosol)
   Genes: 888027_._8_._peg_._1782
2. D-fructose-6-phosphate D-erythrose-4-phosphate-lyase (adding phosphate; acetyl-phosphate-forming), EC 4.1.2.22
   Phosphate + D-fructose-6-phosphate → H2O + Acetylphosphate + D-Erythrose4-phosphate  (cytosol)
   Genes: 888027_._8_._peg_._826

Synthesis and degradation of ketone bodies
1. acetyl-CoA:acetoacetyl-CoA C-acetyltransferase (thioester-hydrolysing, carboxymethyl-forming), EC 2.3.3.10, 4.1.3.5
   H2O + Acetyl-CoA + Acetoacetyl-CoA → CoA + H+ + HMG-CoA  (cytosol)
   Genes: 888027_._8_._peg_._1171

Ether lipid metabolism
1. rxn07261, EC 2.7.8.1
   CMP + 2 H+ + Plasmenylethanolamine ⇌ CDPethanolamine + 1-Alkenyl-2-acylglycerol  (cytosol)
   Genes: 888027_._8_._peg_._1019
2. CDPethanolamine:1-alkyl-2-acylglycerol ethanolaminephosphotransferase, EC 2.7.8.1
   CDPethanolamine + 1-Alkyl-2-acylglycerol ⇌ CMP + 2 H+ + 1-Alkyl-2-acylglycerophosphoethanolamine  (cytosol)
   Genes: 888027_._8_._peg_._1019

succinoglycan biosynthesis
1. UDP galactose:undecaprenyl-phosphate galactose phosphotransferase, EC 2.7.8.6
   UDP-galactose + Undecaprenylphosphate ⇌ UMP + alpha-D-Galactosyl-diphosphoundecaprenol  (cytosol)
   Genes: 888027_._8_._peg_._255 or 888027_._8_._peg_._314

superpathway of chorismate metabolism
1. GTP 7,8-8,9-dihydrolase, EC 3.5.4.16
   H2O + GTP → Formate + H+ + 7,8-Dihydroneopterin 3'-triphosphate  (cytosol)
   Genes: 888027_._8_._peg_._1250
2. 1,4-dihydroxy-2-naphthoate octaprenyltransferase, EC 2.5.1.74
   1-4-Dihydroxy-2-naphthoate + Farnesylfarnesylgeraniol → CO2 + PPi + 2-Demethylmenaquinol 8  (cytosol)

Polycyclic aromatic hydrocarbon degradation
1. rxn03921, EC 1.2.1.-
   H2O + NAD + 1-Hydroxy-2-naphthaldehyde ⇌ NADH + 2 H+ + 1-Hydroxy-2-naphthoate  (cytosol)
   Genes: 888027_._8_._peg_._1590
2. 2-formylbenzoate:NAD+ oxidoreductase, EC 1.2.1.78
   H2O + NAD + o-Formylbenzoic acid ⇌ NADH + 2 H+ + Phthalate  (cytosol)
   Genes: 888027_._8_._peg_._1590

Lysine degradation
1. 6-Amino-2-oxohexanoate cyclation
   2-Oxo-6-aminocaproate → H2O + H+ + delta1-Piperideine-2-carboxylate  (cytosol)
2. N2-(D-1-carboxylethyl)-L-lysine:NADP+ oxidoreductase (L-lysine-forming), EC 1.5.1.16
   H2O + NADP + Lysopine ⇌ NADPH + Pyruvate + L-Lysine + H+  (cytosol)
   Genes: 888027_._8_._peg_._1114

Butanoate metabolism
1. (R)-Acetoin racemase, EC 5.1.2.4
   ACTN ⇌ (S)-Acetoin  (cytosol)
   Genes: 888027_._8_._peg_._822

rubber biosynthesis
1. Farnesyl diphosphate:Isopentenyl diphosphate farnesyl cistransferase, EC 2.5.1.-
   Isopentenyldiphosphate + Farnesyldiphosphate → PPi + H+ + trans,trans,cis-Geranylgeranyl diphosphate  (cytosol)
   Genes: 888027_._8_._peg_._1583

Nitrogen metabolism
1. nitrite:NADP+ oxidoreductase, EC 1.7.1.2, 1.7.1.3
   H2O + NADP + Nitrite ⇌ NADPH + H+ + Nitrate  (cytosol)
   Genes: 888027_._8_._peg_._569

sophoraflavanone G biosynthesis
1. dimethylallyl-diphosphate:leachianone-G 2''-dimethylallyltransferase, EC 2.5.1.71
   DMAPP + Leachianone G ⇌ PPi + H+ + Sophoraflavanone G  (cytosol)
   Genes: 888027_._8_._peg_._1710

heterolactic fermentation
1. rxn11040, EC 1.1.1.343, 1.1.1.44
   NAD + 6-Phospho-D-gluconate ⇌ NADH + CO2 + D-Ribulose5-phosphate  (cytosol)
   Genes: 888027_._8_._peg_._2178

ATP biosynthesis
1. F(1)-ATPase, EC 3.6.3.14, 7.1.2.2
   ADP [cytosol] + Phosphate [cytosol] + 4 H+ [extracellular] ⇌ H2O [cytosol] + ATP [cytosol] + 3 H+ [cytosol]
   Genes: 888027_._8_._peg_._984 and 888027_._8_._peg_._985 and 888027_._8_._peg_._986 and 888027_._8_._peg_._987 and 888027_._8_._peg_._988

D-Alanine metabolism
1. alanine racemase, EC 5.1.1.1
   L-Alanine ⇌ D-Alanine  (cytosol)
   Genes: 888027_._8_._peg_._645 or 888027_._8_._peg_._1996
2. D-AlanineD-Alanine ligase (ADP-forming), EC 6.3.2.4
   ATP + 2 D-Alanine → ADP + Phosphate + H+ + Ala-Ala  (cytosol)

Citrate cycle (TCA cycle)
1. (S)-malate hydro-lyase (fumarate-forming), EC 4.2.1.2
   L-Malate ⇌ H2O + Fumarate  (cytosol)
   Genes: 888027_._8_._peg_._2050

Lipopolysaccharide biosynthesis
1. CTP:3-deoxy-D-manno-octulosonate cytidylyltransferase, EC 2.7.7.38
   CTP + KDO → PPi + H+ + CMP-KDO  (cytosol)
   Genes: 888027_._8_._peg_._1582

superpathway of methylglyoxal degradation
1. D-lactate dehydrogenase, EC 1.1.-.-, 1.1.2.4, 1.1.5.-
   D-Lactate + Ubiquinone-8 → Pyruvate + Ubiquinol-8  (cytosol)
   Genes: 888027_._8_._peg_._1068 or 888027_._8_._peg_._109 or 888027_._8_._peg_._1288 or 888027_._8_._peg_._235

dibenzothiophene desulfurization
1. 2'-hydroxybiphenyl-2-sulfinate sulfohydrolase, EC 3.13.1.3
   H2O + 2'-Hydroxybiphenyl-2-sulfinate ⇌ Sulfite + 2-Biphenylol  (cytosol)
   Genes: 888027_._8_._peg_._215

lactose degradation II
1. 3-Ketolactose galactohydrolase, EC 3.2.1.23
   H2O + 3-Ketolactose ⇌ beta-D-Glucose + 3-Keto-beta-D-galactose  (cytosol)
   Genes: 888027_._8_._peg_._1434

Carotenoid biosynthesis
1. violaxanthin-neoxanthin isomerase (epoxide-opening), EC 5.3.99.9
   Violaxanthin ⇌ Neoxanthin  (cytosol)
   Genes: 888027_._8_._peg_._1939 or 888027_._8_._peg_._340 or 888027_._8_._peg_._530
2. violaxanthin-neoxanthin isomerase (epoxide-opening), EC 5.3.99.9
   9'-cis-Neoxanthin ⇌ 9-cis-Violaxanthin  (cytosol)
   Genes: 888027_._8_._peg_._1939 or 888027_._8_._peg_._340 or 888027_._8_._peg_._530

Cyanoamino acid metabolism
1. (Z)-phenylacetaldehyde-oxime hydro-lyase, EC 4.99.1.7
   (Z)-Phenylacetaldehyde oxime ⇌ H2O + Benzyl cyanide  (cytosol)
   Genes: 888027_._8_._peg_._645

Metabolism of xenobiotics by cytochrome P450
1. Trichloroethanol:NAD+ oxidoreductase, EC 1.1.1.1
   NADH + H+ + Chloral hydrate ⇌ H2O + NAD + Trichloroethanol  (cytosol)
   Genes: 888027_._8_._peg_._1200 or 888027_._8_._peg_._1336 or 888027_._8_._peg_._552

Glycerolipid metabolism
1. ATP:glycerol 3-phosphotransferase, EC 2.7.1.30
   ATP + Glycerol ⇌ ADP + H+ + Glycerol-3-phosphate  (cytosol)
   Genes: 888027_._8_._peg_._2064 or 888027_._8_._peg_._2065
2. Glycerol:NAD+ oxidoreductase, EC 1.1.1.-, 1.1.1.1, 1.1.1.21
   NAD + Glycerol ⇌ NADH + H+ + D-Glyceraldehyde  (cytosol)
   Genes: 888027_._8_._peg_._1200 or 888027_._8_._peg_._1336 or 888027_._8_._peg_._552

Glycosphingolipid biosynthesis - ganglio series
1. CMP-N-acetylneuraminate:alpha-N-acetylneuraminyl-2,3-beta-D-galactoside alpha-2,8-N-acetylneuraminyltransferase, EC 2.4.99.8
   CMP-N-acetylneuraminate + GM3 ⇌ CMP + H+ + GD3  (cytosol)
   Genes: 888027_._8_._peg_._1649
2. D-Galactosyl-N-acetyl-D-galactosaminyl-(N-acetylneuraminyl)-D- galactosyl-D-glucosylceramide galactohydrolase, EC 3.2.1.23
   H2O + GM1 ⇌ Galactose + GM2  (cytosol)
   Genes: 888027_._8_._peg_._1434

L-methionine salvage from L-homocysteine
1. S-methylmethionine homocysteine transmethylase, EC 2.1.1.10
   Homocysteine + S-Methyl-L-methionine ⇌ 2 L-Methionine + H+  (cytosol)
   Genes: 888027_._8_._peg_._599

Zeatin biosynthesis
1. 2-Isopentenyl-diphosphate:ATP delta2-isopentenyltransferase, EC 2.5.1.-, 2.5.1.112
   ATP + DMAPP ⇌ PPi + H+ + Isopentenyl-ATP  (cytosol)
   Genes: 888027_._8_._peg_._1252
2. 2-Isopentenyl-diphosphate:ADP delta2-isopentenyltransferase, EC 2.5.1.-, 2.5.1.112
   ADP + DMAPP ⇌ PPi + H+ + Isopentenyl-ADP  (cytosol)
   Genes: 888027_._8_._peg_._1252

vicianin bioactivation
1. rxn02604, EC 3.2.1.119
   Mandelonitrile + Vicianose ⇌ H2O + (R)-Vicianin  (cytosol)
   Genes: 888027_._8_._peg_._413

L-lysine biosynthesis V
1. rxn04658, EC 1.2.1.-
   NADPH + H+ + N2-Acetyl-L-aminoadipyl-delta-phosphate → NADP + Phosphate + N2-Acetyl-L-aminoadipate semialdehyde  (cytosol)
   Genes: 888027_._8_._peg_._1590

Drug metabolism - other enzymes
1. 5-fluorouridine monophosphate:diphosphate phospho-alpha-D-ribosyl-transferase, EC 2.4.2.10
   PRPP + 5-FU ⇌ PPi + 5-Fluorouridine monophosphate  (cytosol)
   Genes: 888027_._8_._peg_._1668
2. 5'-deoxy-5-fluorocytidine aminohydrolase, EC 3.5.4.5
   H2O + H+ + 5'-Deoxy-5-fluorocytidine ⇌ NH3 + Doxifluridine  (cytosol)
   Genes: 888027_._8_._peg_._1652

C5-Branched dibasic acid metabolism
1. methyloxaloacetate carboxy-lyase (2-oxobutanoate-forming), EC 4.1.1.3
   CO2 + 2-Oxobutyrate ⇌ H+ + Methyloxaloacetate  (cytosol)
   Genes: 888027_._8_._peg_._1276

sedoheptulose bisphosphate bypass
1. ATP:Sedoheptulose 7-phosphate 1-phosphotransferase, EC 2.7.1.11
   ATP + Sedoheptulose7-phosphate ⇌ ADP + H+ + Sedoheptulose 1,7-bisphosphate  (cytosol)
   Genes: (888027_._8_._peg_._1119 or 888027_._8_._peg_._485) or (888027_._8_._peg_._2150 or 888027_._8_._peg_._2151)

pentose phosphate pathway (oxidative branch) I
1. D-glucose-6-phosphate:NADP+ 1-oxidoreductase, EC 1.1.1.363, 1.1.1.49
   NADP + D-glucose-6-phosphate ⇌ NADPH + H+ + 6-phospho-D-glucono-1-5-lactone  (cytosol)
   Genes: 888027_._8_._peg_._1824

2'-deoxymugineic acid phytosiderophore biosynthesis
1. S-adenosyl-L-methionine:S-adenosyl-L-methionine 3-amino-3-carboxypropyltransferase, EC 2.5.1.43
   3 S-Adenosyl-L-methionine ⇌ 4 H+ + 3 5-Methylthioadenosine + Nicotianamine  (cytosol)
   Genes: 888027_._8_._peg_._1690

superpathway of pentose and pentitol degradation
1. D-Arabinonate hydro-lyase, EC 4.2.1.5
   D-Arabinonate ⇌ H2O + 2-Dehydro-3-deoxy-D-xylonate  (cytosol)
   Genes: 888027_._8_._peg_._1703 or 888027_._8_._peg_._1704

enterobacterial common antigen biosynthesis
1. UDP-N-acetyl-D-glucosamine:undecaprenyl-phosphate N-acetyl-D-glucosamine phosphotransferase, EC 2.7.8.33
   UDP-N-acetylglucosamine + Undecaprenylphosphate → UMP + Undecaprenyl diphospho N-acetyl-glucosamine  (cytosol)

glycine betaine biosynthesis IV (from glycine)
1. S-adenosyl-L-methionine:N,N-dimethylglycine N-methyltransferase, EC 2.1.1.-, 2.1.1.157, 2.1.1.161
   S-Adenosyl-homocysteine + H+ + BET → S-Adenosyl-L-methionine + Dimethylglycine  (cytosol)
2. S-adenosyl-L-methionine:sarcosine N-methyltransferase, EC 2.1.1.-, 2.1.1.156, 2.1.1.157
   S-Adenosyl-homocysteine + H+ + Dimethylglycine → S-Adenosyl-L-methionine + Sarcosine  (cytosol)

L-leucine degradation I
1. 4-methyl-2-oxopentanoate:NAD+ oxidoreductase (CoA-mehtylpropanoylating), EC 1.2.1.25
   NAD + CoA + 4MOP → NADH + CO2 + Isovaleryl-CoA  (cytosol)

L-isoleucine degradation I
1. (S)-3-methyl-2-oxopentanoate:NAD+ 2-oxidoreductase (CoA-methylbutanoylating), EC 1.2.1.-, 1.2.1.25
   NAD + CoA + 3MOP → NADH + CO2 + 2-Methylbutyryl-CoA  (cytosol)